blankName (saracardoso/Metabolic_Models): Leukotriene metabolism
Organism: Homo sapiens
169 reactions and 205 genes.

- H+ + leukotriene C4 → 5-L-gamma-glutamyl + LTD4 in the extracellular. MAR01084 (EC 2.3.2.2), encoded by GGT5 or GGT1 or GGTLC2 or GGT7 or GGT2P or GGTLC1 or GGT6. PMID 6122208. Closed in the default model.
- H2O + LTD4 → glycine + leukotriene E4 in the extracellular. MAR01085 (EC 3.4.13.19), encoded by DPEP1 or DPEP3 or DPEP2. PMID 3563417, 6293969. Closed in the default model.
- CoA + H+ + N-acetyl-LTE4 ⇌ acetyl-CoA + leukotriene E4 in the cytosol. MAR01088 (EC 2.3.1.-), encoded by ZDHHC6 or HHAT or LPCAT2 or NAT14 or SH3GLB1 or ZDHHC8 or PNPLA3 or NAA10 or PORCN or ZDHHC15 or PLA2G15 or ZDHHC2 or YKT6 or NAT9 or NAA40 or LPCAT3 or NAA50 or NAA60 or LPGAT1 or MBOAT7 or PLAAT2 or NAT10 or ZDHHC4 or ESCO1 or MBOAT2 or NAT8 or LIPT1 or LPCAT1 or ZDHHC7 or ZDHHC5 or ZDHHC1 or ZDHHC12 or ZDHHC3 or ZDHHC19 or NAT16 or ZDHHC16 or ESCO2 or MBOAT1 or LCLAT1 or NAA20 or ZDHHC24 or ZDHHC14 or ZDHHC21 or LPCAT4 or ZDHHC13 or ZDHHC22 or MBOAT4 or ZDHHC20 or DGAT2L6 or ZDHHC23 or SATL1 or ZDHHC17 or ZDHHC9 or ZDHHC11 or GLYATL3 or ZDHHC18 or ZDHHC11B or NAA80. PMID 9870464, 9755286, 10833489, 9526099.
- H+ + leukotriene E4 → 11-trans-LTE4 in the cytosol. MAR01087, no gene assigned.
- CoA + H+ + N-acetyl-LTE4 ⇌ acetyl-CoA + leukotriene E4 in the nucleus. MAR01091 (EC 2.3.1.-), encoded by ZDHHC6 or HHAT or LPCAT2 or NAT14 or SH3GLB1 or ZDHHC8 or PNPLA3 or NAA10 or PORCN or ZDHHC15 or PLA2G15 or ZDHHC2 or YKT6 or NAT9 or NAA40 or LPCAT3 or NAA50 or NAA60 or LPGAT1 or MBOAT7 or PLAAT2 or NAT10 or ZDHHC4 or ESCO1 or MBOAT2 or NAT8 or LIPT1 or LPCAT1 or ZDHHC7 or ZDHHC5 or ZDHHC1 or ZDHHC12 or ZDHHC3 or ZDHHC19 or NAT16 or ZDHHC16 or ESCO2 or MBOAT1 or LCLAT1 or NAA20 or ZDHHC24 or ZDHHC14 or ZDHHC21 or LPCAT4 or ZDHHC13 or ZDHHC22 or MBOAT4 or ZDHHC20 or DGAT2L6 or ZDHHC23 or SATL1 or ZDHHC17 or ZDHHC9 or ZDHHC11 or GLYATL3 or ZDHHC18 or ZDHHC11B or NAA80. PMID 9870464, 9755286, 10833489, 9526099.
- 5,6-epoxytetraene + H2O + NADP+ ⇌ H+ + leukotriene A4 + NADPH + O2 in the cytosol. MAR01093 (EC 1.13.11.31, 1.13.11.34), encoded by ALOX5 or ALOX12. PMID 10224163, 9870464, 11323741.
- H2O + leukotriene A4 → leukotriene B4 in the cytosol. MAR01080 (EC 3.3.2.6, 3.4.11.6), encoded by LTA4H or RNPEP. PMID 6490615, 2995393.
- leukotriene B4 + NAD+ → 12-keto-LTB4 + H+ + NADH in the cytosol. MAR01100 (EC 1.1.1.184), encoded by DHRS4 or CBR1 or CBR3. PMID 9862787, 11368003, 9799565.
- 12-keto-LTB4 + H+ + NADPH + O2 → 12-oxo-20-hydroxy-LTB4 + H2O + NADP+ in the cytosol. MAR01107 (EC 1.14.13.30), encoded by CYP4F11 or CYP4F22 or CYP4F2 or CYP4F8 or CYP4F3. PMID 9799565, 9862787, 11368003.
- 12-oxo-20-hydroxy-LTB4 + H+ + NADPH + O2 → 12-oxo-20-dihydroxy-LTB4 + H2O + NADP+ in the cytosol. MAR01109 (EC 1.14.13.30), encoded by CYP4F11 or CYP4F22 or CYP4F2 or CYP4F8 or CYP4F3. PMID 9799565, 9862787, 11368003.
- 12-oxo-20-dihydroxy-LTB4 + H+ + NADPH + O2 → 12-oxo-20-trihydroxy-LTB4 + H2O + NADP+ in the cytosol. MAR01111 (EC 1.14.13.30), encoded by CYP4F11 or CYP4F22 or CYP4F2 or CYP4F8 or CYP4F3. PMID 9799565, 9862787, 11368003.
- 12-oxo-20-carboxy-LTB4 + H+ + H2O ⇌ 12-oxo-20-trihydroxy-LTB4 in the cytosol. MAR01114, no gene assigned. PMID 9799565, 9862787, 11368003.
- 12,20-dioxo-LTB4 + H2O ⇌ 12-oxo-20-dihydroxy-LTB4 in the cytosol. MAR01113, no gene assigned. PMID 9799565, 9862787, 11368003.
- 12-keto-LTB4 + GSH ⇌ 12-oxo-c-LTB3 in the cytosol. MAR01119 (EC 2.5.1.18), encoded by MGST1 or GSTO2 or GSTP1 or MGST2 or GSTT2 or GSTZ1 or GSTT2B or GSTM1 or GSTM5 or GSTM3 or MGST3 or PTGES or GSTO1 or HPGDS or GSTM4 or GSTA4 or GSTA3 or GSTA5 or GSTK1 or GSTM2 or GSTA1 or GSTA2. PMID 8244977.
- 10,11-dihydro-12R-hydroxy-LTC4 + NADP+ ⇌ 12-oxo-c-LTB3 + H+ + NADPH in the cytosol. MAR01123 (EC 1.1.1.184), encoded by DHRS4 or CBR1 or CBR3. PMID 8244977.
- 12-keto-LTB4 + H+ + NADH → 10,11-dihydro-12-oxo-LTB4 + NAD+ in the cytosol. MAR01228 (EC 1.3.1.-), encoded by PTGR1 or HSD17B12 or TECRL. PMID 9862787, 8244977. Closed in the default model.
- 10,11-dihydro-12-oxo-LTB4 + H+ + NADPH → 10,11-dihydro-LTB4 + NADP+ in the cytosol. MAR01231 (EC 1.1.1.184), encoded by DHRS4 or CBR1 or CBR3. PMID 9862787, 8244977. Closed in the default model.
- 10,11-dihydro-LTB4 + H+ + NADPH + O2 → 20-OH-10,11-dihydro-LTB4 + H2O + NADP+ in the cytosol. MAR01234 (EC 1.14.13.30), encoded by CYP4F11 or CYP4F22 or CYP4F2 or CYP4F8 or CYP4F3. PMID 9862787, 8244977. Closed in the default model.
- 20-OH-10,11-dihydro-LTB4 + H+ + NADPH + O2 → 10,11-dihydro-20-dihydroxy-LTB4 + H2O + NADP+ in the cytosol. MAR01236 (EC 1.14.13.30), encoded by CYP4F11 or CYP4F22 or CYP4F2 or CYP4F8 or CYP4F3. PMID 9862787, 8244977.
- 10,11-dihydro-20-dihydroxy-LTB4 + H+ + NADPH + O2 → 10,11-dihydro-20-trihydroxy-LTB4 + H2O + NADP+ in the cytosol. MAR01238 (EC 1.14.13.30), encoded by CYP4F11 or CYP4F22 or CYP4F2 or CYP4F8 or CYP4F3. PMID 9862787, 8244977.
- 10,11-dihydro-20-trihydroxy-LTB4 ⇌ 20-COOH-10,11-dihydro-LTB4 + H+ + H2O in the cytosol. MAR01241, no gene assigned.
- 20-COOH-10,11-dihydro-LTB4 + NADP+ → 20-COOH-LTB4 + H+ + NADPH in the cytosol. MAR01244 (EC 1.1.1.184), encoded by DHRS4 or CBR1 or CBR3. PMID 9862787, 8847485. Closed in the default model.
- 20-COOH-LTB4 + 2 H+ + NADH ⇌ 20-oxo-LTB4 + H2O + NAD+ in the cytosol. MAR01132 (EC 1.2.1.3), encoded by ALDH3A2 or ALDH2 or ALDH1B1 or ALDH9A1 or ALDH7A1. PMID 9799565, 9862787, 11368003.
- 20-OH-LTB4 + NAD+ ⇌ 20-oxo-LTB4 + H+ + NADH in the cytosol. MAR01129 (EC 1.1.1.1), encoded by ADHFE1 or ADH6 or ADH1A or ADH7 or ADH1B or ADH5 or ADH4 or ADH1C. PMID 9862787, 11368003, 9799565.
- 20-COOH-LTB4 + ATP + CoA → 20-CoA-20-oxo-LTB4 + AMP + PPi in the cytosol. MAR01248 (EC 6.2.1.3), encoded by ACSL4 or ACSBG1 or ACSL3 or ACSBG2 or SLC27A2 or ACSL1 or ACSL6 or ACSL5 or MEIKIN. PMID 9784915. Closed in the default model.
- H+ + leukotriene B4 + NADPH + O2 → 20-OH-LTB4 + H2O + NADP+ in the cytosol. MAR01126 (EC 1.14.13.30), encoded by CYP4F11 or CYP4F22 or CYP4F2 or CYP4F8 or CYP4F3.
- 20-OH-LTB4 + H+ + NADPH + O2 → 20-dihydroxy-LTB4 + H2O + NADP+ in the cytosol. MAR01137 (EC 1.14.13.30), encoded by CYP4F11 or CYP4F22 or CYP4F2 or CYP4F8 or CYP4F3. PMID 9799565, 9862787, 11368003.
- 20-dihydroxy-LTB4 + H+ + NADPH + O2 → 20-trihydroxy-LTB4 + H2O + NADP+ in the cytosol. MAR01139 (EC 1.14.13.30), encoded by CYP4F11 or CYP4F22 or CYP4F2 or CYP4F8 or CYP4F3. PMID 9799565, 9862787, 11368003.
- GSH + leukotriene A4 → leukotriene C4 in the cytosol. MAR01081 (EC 4.4.1.20), encoded by LTC4S. PMID 8052639, 7937884.
- H2O + leukotriene C4 → glutamate + LTD4 in the cytosol. MAR04796 (EC 2.3.2.2), encoded by GGT5 or GGT1 or GGTLC2 or GGT7 or GGT2P or GGT6 or GGTLC3. PMID 1968061. Closed in the default model.
- H2O + leukotriene A4 → 12-epi-LTB4 in the cytosol. MAR01092, no gene assigned.
- H+ + leukotriene A4 + NADPH + O2 → 5,6-epoxytetraene + H2O + NADP+ in the nucleus. MAR01096 (EC 1.13.11.31, 1.13.11.34), encoded by ALOX5 or ALOX12. PMID 10224163, 9870464, 11323741.
- 13,14-dihydro-15-oxo-lipoxin A4 + NADP+ ⇌ 15-oxo-lipoxin A4 + H+ + NADPH in the cytosol. MAR01098 (EC 1.1.1.-), encoded by HSD17B14 or HSD3B7 or DHRS2 or HTATIP2 or RDH10 or MDH1B or RDH12 or CBR4 or CTBP1 or RDH13 or BDH2 or HSD11B1L or SDR9C7 or SDR16C5 or HSD11B2 or SDR42E2 or SDR42E1 or WWOX or AKR1C1 or ADH5 or AKR1B10 or HSD17B11 or AKR1C4 or HSD17B8 or AKR1B15 or RDH14. PMID 10837478.
- 15-oxo-lipoxin A4 + H+ + NADH ⇌ lipoxin A4 + NAD+ in the cytosol. MAR01097 (EC 1.1.1.141), encoded by HPGD.
- 13,14-dihydro-15-oxo-lipoxin A4 + H+ + NADPH ⇌ 13,14-dihydro-lipoxin A4 + NADP+ in the cytosol. MAR01099 (EC 1.1.1.141), encoded by HPGD.
- leukotriene B4 + NAD+ → 12-keto-LTB4 + H+ + NADH in the mitochondria. MAR01101 (EC 1.1.1.184), encoded by DHRS4 or CBR1 or CBR3. PMID 9862787, 11368003, 9799565.
- 12-keto-LTB4 + GSH ⇌ 12-oxo-c-LTB3 in the mitochondria. MAR01120 (EC 2.5.1.18), encoded by MGST1 or GSTO2 or GSTP1 or MGST2 or GSTT2 or GSTZ1 or GSTT2B or GSTM1 or GSTM5 or GSTM3 or MGST3 or PTGES or GSTO1 or HPGDS or GSTM4 or GSTA4 or GSTA3 or GSTA5 or GSTK1 or GSTM2 or GSTA1 or GSTA2. PMID 8244977.
- 10,11-dihydro-12R-hydroxy-LTC4 + NADP+ ⇌ 12-oxo-c-LTB3 + H+ + NADPH in the mitochondria. MAR01124 (EC 1.1.1.184), encoded by DHRS4 or CBR1 or CBR3. PMID 8244977.
- 12-keto-LTB4 + H+ + NADH → 10,11-dihydro-12-oxo-LTB4 + NAD+ in the mitochondria. MAR01229 (EC 1.3.1.-), encoded by PTGR1 or HSD17B12 or TECRL. PMID 9862787, 8244977. Closed in the default model.
- 10,11-dihydro-12-oxo-LTB4 + H+ + NADPH → 10,11-dihydro-LTB4 + NADP+ in the mitochondria. MAR01232 (EC 1.1.1.184), encoded by DHRS4 or CBR1 or CBR3. PMID 9862787, 8244977. Closed in the default model.
- leukotriene B4 + NADP+ → 12-keto-LTB4 + H+ + NADPH in the mitochondria. MAR01102 (EC 1.1.1.184), encoded by DHRS4 or CBR1 or CBR3. PMID 7929234, 1326548. Closed in the default model.
- leukotriene B4 + NAD+ → 12-keto-LTB4 + H+ + NADH in the endoplasmic reticulum. MAR01103 (EC 1.1.1.184), encoded by DHRS4 or CBR1 or CBR3. PMID 9862787, 11368003, 9799565.
- 12-keto-LTB4 + H+ + NADPH + O2 → 12-oxo-20-hydroxy-LTB4 + H2O + NADP+ in the endoplasmic reticulum. MAR01108 (EC 1.14.13.30), encoded by CYP4F11 or CYP4F22 or CYP4F2 or CYP4F8 or CYP4F3. PMID 9799565, 9862787, 11368003.
- 12-oxo-20-hydroxy-LTB4 + H+ + NADPH + O2 → 12-oxo-20-dihydroxy-LTB4 + H2O + NADP+ in the endoplasmic reticulum. MAR01110 (EC 1.14.13.30), encoded by CYP4F11 or CYP4F22 or CYP4F2 or CYP4F8 or CYP4F3. PMID 9799565, 9862787, 11368003.
- 12-oxo-20-dihydroxy-LTB4 + H+ + NADPH + O2 → 12-oxo-20-trihydroxy-LTB4 + H2O + NADP+ in the endoplasmic reticulum. MAR01112 (EC 1.14.13.30), encoded by CYP4F11 or CYP4F22 or CYP4F2 or CYP4F8 or CYP4F3. PMID 9799565, 9862787, 11368003.
- 12-oxo-20-carboxy-LTB4 + H+ + H2O ⇌ 12-oxo-20-trihydroxy-LTB4 in the endoplasmic reticulum. MAR01115, no gene assigned. PMID 9799565, 9862787, 11368003.
- 12-keto-LTB4 + GSH ⇌ 12-oxo-c-LTB3 in the endoplasmic reticulum. MAR01121 (EC 2.5.1.18), encoded by MGST1 or GSTO2 or GSTP1 or MGST2 or GSTT2 or GSTZ1 or GSTT2B or GSTM1 or GSTM5 or GSTM3 or MGST3 or PTGES or GSTO1 or HPGDS or GSTM4 or GSTA4 or GSTA3 or GSTA5 or GSTK1 or GSTM2 or GSTA1 or GSTA2. PMID 8244977.
- leukotriene B4 + NADP+ → 12-keto-LTB4 + H+ + NADPH in the peroxisome. MAR01105 (EC 1.1.1.184), encoded by DHRS4 or CBR1 or CBR3. PMID 7929234, 1326548.
- 12-keto-LTB4 + GSH ⇌ 12-oxo-c-LTB3 in the peroxisome. MAR01122 (EC 2.5.1.18), encoded by MGST1 or GSTO2 or GSTP1 or MGST2 or GSTT2 or GSTZ1 or GSTT2B or GSTM1 or GSTM5 or GSTM3 or MGST3 or PTGES or GSTO1 or HPGDS or GSTM4 or GSTA4 or GSTA3 or GSTA5 or GSTK1 or GSTM2 or GSTA1 or GSTA2. PMID 8244977.
- 10,11-dihydro-12R-hydroxy-LTC4 + NADP+ ⇌ 12-oxo-c-LTB3 + H+ + NADPH in the peroxisome. MAR01125 (EC 1.1.1.184), encoded by DHRS4 or CBR1 or CBR3. PMID 8244977.
- 12-keto-LTB4 + H+ + NADH → 10,11-dihydro-12-oxo-LTB4 + NAD+ in the peroxisome. MAR01230 (EC 1.3.1.-), encoded by PTGR1 or HSD17B12 or TECRL. PMID 9862787, 8244977.
- 10,11-dihydro-12-oxo-LTB4 + H+ + NADPH → 10,11-dihydro-LTB4 + NADP+ in the peroxisome. MAR01233 (EC 1.1.1.184), encoded by DHRS4 or CBR1 or CBR3. PMID 9862787, 8244977.
- 10,11-dihydro-LTB4-CoA + AMP + PPi ⇌ 10,11-dihydro-LTB4 + ATP + CoA in the peroxisome. MAR01266 (EC 6.2.1.3), encoded by ACSL4 or ACSBG1 or ACSL3 or ACSBG2 or SLC27A2 or ACSL1 or ACSL6 or ACSL5 or MEIKIN. PMID 9784915.
- 10,11-dihydro-12-epi-LTB4 + NADP+ ⇌ 10,11-dihydro-12-oxo-LTB4 + H+ + NADPH in the peroxisome. MAR01282 (EC 1.1.1.184), encoded by DHRS4 or CBR1 or CBR3.
- leukotriene B4 + NAD+ → 12-keto-LTB4 + H+ + NADH in the peroxisome. MAR01106 (EC 1.1.1.184), encoded by DHRS4 or CBR1 or CBR3. PMID 9862787, 11368003, 9799565. Closed in the default model.
- 12-oxo-10,11-dihydro-20-COOH-LTB4 + NADP+ ⇌ 12-oxo-20-carboxy-LTB4 + H+ + NADPH in the cytosol. MAR01116 (EC 1.1.1.184), encoded by DHRS4 or CBR1 or CBR3. PMID 8244977, 9862787.
- 12-oxo-10,11-dihydro-20-COOH-LTB4 + NADP+ ⇌ 12-oxo-20-carboxy-LTB4 + H+ + NADPH in the endoplasmic reticulum. MAR01117 (EC 1.1.1.184), encoded by DHRS4 or CBR1 or CBR3. PMID 8244977, 9862787.
- H+ + leukotriene B4 + NADPH + O2 → 20-OH-LTB4 + H2O + NADP+ in the mitochondria. MAR01127 (EC 1.14.13.30), encoded by CYP4F11 or CYP4F22 or CYP4F2 or CYP4F8 or CYP4F3. Closed in the default model.
- 20-OH-LTB4 + NAD+ → 20-oxo-LTB4 + H+ + NADH in the mitochondria. MAR01130 (EC 1.1.1.1), encoded by ADHFE1 or ADH6 or ADH1A or ADH7 or ADH1B or ADH5 or ADH4 or ADH1C. PMID 9862787, 11368003, 9799565. Closed in the default model.
- H+ + leukotriene B4 + NADPH + O2 → 20-OH-LTB4 + H2O + NADP+ in the endoplasmic reticulum. MAR01128 (EC 1.14.13.30), encoded by CYP4F11 or CYP4F22 or CYP4F2 or CYP4F8 or CYP4F3. Closed in the default model.
- 20-OH-LTB4 + NAD+ → 20-oxo-LTB4 + H+ + NADH in the endoplasmic reticulum. MAR01131 (EC 1.1.1.1), encoded by ADHFE1 or ADH6 or ADH1A or ADH7 or ADH1B or ADH5 or ADH4 or ADH1C. PMID 9862787, 11368003, 9799565. Closed in the default model.
- 20-OH-LTB4 + H+ + NADPH + O2 → 20-dihydroxy-LTB4 + H2O + NADP+ in the endoplasmic reticulum. MAR01138 (EC 1.14.13.30), encoded by CYP4F11 or CYP4F22 or CYP4F2 or CYP4F8 or CYP4F3. PMID 9799565, 9862787, 11368003. Closed in the default model.
- 20-dihydroxy-LTB4 → 20-oxo-LTB4 + H2O in the endoplasmic reticulum. MAR01136, no gene assigned. PMID 9799565, 9862787, 11368003. Closed in the default model.
- 20-dihydroxy-LTB4 + H+ + NADPH + O2 → 20-trihydroxy-LTB4 + H2O + NADP+ in the endoplasmic reticulum. MAR01140 (EC 1.14.13.30), encoded by CYP4F11 or CYP4F22 or CYP4F2 or CYP4F8 or CYP4F3. PMID 9799565, 9862787, 11368003. Closed in the default model.
- 20-COOH-LTB4 + 2 H+ + NADH → 20-oxo-LTB4 + H2O + NAD+ in the endoplasmic reticulum. MAR01134 (EC 1.2.1.3), encoded by ALDH3A2 or ALDH2 or ALDH1B1 or ALDH9A1 or ALDH7A1. PMID 9799565, 9862787, 11368003. Closed in the default model.
- 20-COOH-LTB4 + H+ + H2O → 20-trihydroxy-LTB4 in the endoplasmic reticulum. MAR01142, no gene assigned. PMID 9799565, 9862787, 11368003. Closed in the default model.
- 5-oxo-6-trans-LTB4 + H+ + NADPH ⇌ 6-trans-LTB4 + NADP+ in the cytosol. MAR01146 (EC 1.1.1.184), encoded by DHRS4 or CBR1 or CBR3. PMID 9694844.
- 5-oxo-6-trans-LTB4 + H+ + NADPH ⇌ 6-trans-LTB4 + NADP+ in the mitochondria. MAR01147 (EC 1.1.1.184), encoded by DHRS4 or CBR1 or CBR3. PMID 9694844.
- 5-oxo-6-trans-LTB4 + H+ + NADPH ⇌ 6-trans-LTB4 + NADP+ in the peroxisome. MAR01148 (EC 1.1.1.184), encoded by DHRS4 or CBR1 or CBR3. PMID 9694844.
- 5-oxo-6-trans-LTB4 + H+ + NADPH ⇌ 6,7-dihydro-5-oxo-LTB4 + NADP+ in the cytosol. MAR01149, encoded by CYP3A43 or CYP2D6 or CYP3A5 or CYP2C18 or CYP2E1 or CYP2J2 or CYP19A1 or CYP1B1 or CYP2C9 or CYP2C8 or CYP1A1 or CYP1A2 or CYP4B1 or CYP2U1 or CYP3A4 or CYP3A7 or CYP2S1 or CYP4F11 or CYP4Z1 or CYP4F12 or CYP4X1 or CYP4F8 or CYP2B6 or CYP2F1 or CYP2A13 or CYP2A7 or CYP2A6 or CYP3A7-CYP3A51P.
- 6,7-dihydro-5-oxo-LTB4 + H+ + NADPH ⇌ 6,7-dihydro-LTB4 + NADP+ in the cytosol. MAR01153 (EC 1.14.14.1), encoded by CYP3A43 or CYP2D6 or CYP3A5 or CYP2C18 or CYP2E1 or CYP2J2 or CYP19A1 or CYP1B1 or CYP2C9 or CYP2C8 or CYP1A1 or CYP1A2 or CYP4B1 or CYP2U1 or CYP3A4 or CYP3A7 or CYP2C19 or CYP2S1 or CYP4F11 or CYP4Z1 or CYP4F12 or CYP4X1 or CYP4F8 or CYP2B6 or CYP2F1 or CYP2A13 or CYP2A7 or CYP2A6 or CYP3A7-CYP3A51P. PMID 9694844.
- 5-oxo-12(R)-hydroxy-eicosa-(8E,10E,14Z)-trienoyl-CoA + AMP + PPi ⇌ 6,7-dihydro-5-oxo-LTB4 + ATP + CoA in the cytosol. MAR01157 (EC 6.2.1.3), encoded by ACSL4 or ACSBG1 or ACSL3 or ACSBG2 or SLC27A2 or ACSL1 or ACSL6 or ACSL5 or MEIKIN. PMID 9784915.
- 5-oxo-6-trans-LTB4 + H+ + NADPH ⇌ 6,7-dihydro-5-oxo-LTB4 + NADP+ in the mitochondria. MAR01150, encoded by CYP3A43 or CYP2D6 or CYP3A5 or CYP2C18 or CYP2E1 or CYP2J2 or CYP19A1 or CYP1B1 or CYP2C9 or CYP2C8 or CYP1A1 or CYP1A2 or CYP4B1 or CYP2U1 or CYP3A4 or CYP3A7 or CYP2S1 or CYP4F11 or CYP4Z1 or CYP4F12 or CYP4X1 or CYP4F8 or CYP2B6 or CYP2F1 or CYP2A13 or CYP2A7 or CYP2A6 or CYP3A7-CYP3A51P.
- 6,7-dihydro-5-oxo-LTB4 + H+ + NADPH ⇌ 6,7-dihydro-LTB4 + NADP+ in the mitochondria. MAR01154 (EC 1.14.14.1), encoded by CYP3A43 or CYP2D6 or CYP3A5 or CYP2C18 or CYP2E1 or CYP2J2 or CYP19A1 or CYP1B1 or CYP2C9 or CYP2C8 or CYP1A1 or CYP1A2 or CYP4B1 or CYP2U1 or CYP3A4 or CYP3A7 or CYP2C19 or CYP2S1 or CYP4F11 or CYP4Z1 or CYP4F12 or CYP4X1 or CYP4F8 or CYP2B6 or CYP2F1 or CYP2A13 or CYP2A7 or CYP2A6 or CYP3A7-CYP3A51P. PMID 9694844.
- 5-oxo-6-trans-LTB4 + H+ + NADPH ⇌ 6,7-dihydro-5-oxo-LTB4 + NADP+ in the endoplasmic reticulum. MAR01151, encoded by CYP3A43 or CYP2D6 or CYP3A5 or CYP2C18 or CYP2E1 or CYP2J2 or CYP19A1 or CYP1B1 or CYP2C9 or CYP2C8 or CYP1A1 or CYP1A2 or CYP4B1 or CYP2U1 or CYP3A4 or CYP3A7 or CYP2S1 or CYP4F11 or CYP4Z1 or CYP4F12 or CYP4X1 or CYP4F8 or CYP2B6 or CYP2F1 or CYP2A13 or CYP2A7 or CYP2A6 or CYP3A7-CYP3A51P.
- 6,7-dihydro-5-oxo-LTB4 + H+ + NADPH ⇌ 6,7-dihydro-LTB4 + NADP+ in the endoplasmic reticulum. MAR01155 (EC 1.14.14.1), encoded by CYP3A43 or CYP2D6 or CYP3A5 or CYP2C18 or CYP2E1 or CYP2J2 or CYP19A1 or CYP1B1 or CYP2C9 or CYP2C8 or CYP1A1 or CYP1A2 or CYP4B1 or CYP2U1 or CYP3A4 or CYP3A7 or CYP2C19 or CYP2S1 or CYP4F11 or CYP4Z1 or CYP4F12 or CYP4X1 or CYP4F8 or CYP2B6 or CYP2F1 or CYP2A13 or CYP2A7 or CYP2A6 or CYP3A7-CYP3A51P. PMID 9694844.
- 5-oxo-6-trans-LTB4 + H+ + NADPH ⇌ 6,7-dihydro-5-oxo-LTB4 + NADP+ in the peroxisome. MAR01152, encoded by CYP3A43 or CYP2D6 or CYP3A5 or CYP2C18 or CYP2E1 or CYP2J2 or CYP19A1 or CYP1B1 or CYP2C9 or CYP2C8 or CYP1A1 or CYP1A2 or CYP4B1 or CYP2U1 or CYP3A4 or CYP3A7 or CYP2S1 or CYP4F11 or CYP4Z1 or CYP4F12 or CYP4X1 or CYP4F8 or CYP2B6 or CYP2F1 or CYP2A13 or CYP2A7 or CYP2A6 or CYP3A7-CYP3A51P.
- 6,7-dihydro-5-oxo-LTB4 + H+ + NADPH ⇌ 6,7-dihydro-LTB4 + NADP+ in the peroxisome. MAR01156 (EC 1.14.14.1), encoded by CYP3A43 or CYP2D6 or CYP3A5 or CYP2C18 or CYP2E1 or CYP2J2 or CYP19A1 or CYP1B1 or CYP2C9 or CYP2C8 or CYP1A1 or CYP1A2 or CYP4B1 or CYP2U1 or CYP3A4 or CYP3A7 or CYP2C19 or CYP2S1 or CYP4F11 or CYP4Z1 or CYP4F12 or CYP4X1 or CYP4F8 or CYP2B6 or CYP2F1 or CYP2A13 or CYP2A7 or CYP2A6 or CYP3A7-CYP3A51P. PMID 9694844.
- 5-oxo-12(R)-hydroxy-eicosa-(8E,10E,14Z)-trienoyl-CoA + AMP + PPi → 6,7-dihydro-5-oxo-LTB4 + ATP + CoA in the mitochondria. MAR01158 (EC 6.2.1.3), encoded by ACSL4 or ACSBG1 or ACSL3 or ACSBG2 or SLC27A2 or ACSL1 or ACSL6 or ACSL5 or MEIKIN. PMID 9784915. Closed in the default model.
- 5-oxo-12(R)-hydroxy-eicosa-(8E,10E,14Z)-trienoyl-CoA + AMP + PPi → 6,7-dihydro-5-oxo-LTB4 + ATP + CoA in the endoplasmic reticulum. MAR01159 (EC 6.2.1.3), encoded by ACSL4 or ACSBG1 or ACSL3 or ACSBG2 or SLC27A2 or ACSL1 or ACSL6 or ACSL5 or MEIKIN. PMID 9784915. Closed in the default model.
- 5-oxo-12(R)-hydroxy-eicosa-(8E,10E,14Z)-trienoyl-CoA + AMP + PPi → 6,7-dihydro-5-oxo-LTB4 + ATP + CoA in the peroxisome. MAR01160 (EC 6.2.1.3), encoded by ACSL4 or ACSBG1 or ACSL3 or ACSBG2 or SLC27A2 or ACSL1 or ACSL6 or ACSL5 or MEIKIN. PMID 9784915. Closed in the default model.
- 5-oxo-12(R)-hydroxy-eicosa-(8E,10E,14Z)-trienoyl-CoA + O2 → 5-oxo-12(R)-hydroxy-eicosa-(2E,8E,10E,14Z)-tetraenoyl-CoA + H2O2 in the mitochondria. MAR01161 (EC 1.3.3.6), encoded by ACOX3 or ACOX1. PMID 7649996.
- 5-oxo-12(R)-hydroxy-eicosa-(2E,8E,10E,14Z)-tetraenoyl-CoA + H2O → 3(S),12(R)-dihydroxy-5-oxo-eicosa-(8E,10E,14Z)-trienoyl-CoA in the mitochondria. MAR01163 (EC 4.2.1.17), encoded by HADHA and EHHADH and ECHS1. PMID 7649996.
- 3(S),12(R)-dihydroxy-5-oxo-eicosa-(8E,10E,14Z)-trienoyl-CoA + NAD+ → 3,5-dioxo-12(R)-hydroxy-eicosa-(8E,10E,14Z)-trienoyl-CoA + H+ + NADH in the mitochondria. MAR01165 (EC 1.1.1.35, 1.1.1.211), encoded by HSD17B10 and HADHA and HADH. PMID 7649996.
- 3,5-dioxo-12(R)-hydroxy-eicosa-(8E,10E,14Z)-trienoyl-CoA + CoA → 3-oxo-10(R)-hydroxy-octadeca-(6E,8E,12Z)-trienoyl-CoA + acetyl-CoA in the mitochondria. MAR01167 (EC 2.3.1.16, 1.1.1.211), encoded by HADHA and HADHB and ACAA2. PMID 7649996.
- 3-oxo-10(R)-hydroxy-octadeca-(6E,8E,12Z)-trienoyl-CoA + H2O → 3-oxo-10(R)-hydroxy-octadeca-(6E,8E,12Z)-trienoate + CoA + H+ in the mitochondria. MAR01170 (EC 3.1.2.2), encoded by ACOT7 or ACOT2 or BAAT or ACOT4 or ACOT1 or ACOT6. PMID 11673457.
- 5-oxo-12(R)-hydroxy-eicosa-(8E,10E,14Z)-trienoyl-CoA + O2 → 5-oxo-12(R)-hydroxy-eicosa-(2E,8E,10E,14Z)-tetraenoyl-CoA + H2O2 in the peroxisome. MAR01162 (EC 1.3.3.6), encoded by ACOX3 or ACOX1. PMID 7649996.
- 5-oxo-12(R)-hydroxy-eicosa-(2E,8E,10E,14Z)-tetraenoyl-CoA + H2O → 3(S),12(R)-dihydroxy-5-oxo-eicosa-(8E,10E,14Z)-trienoyl-CoA in the peroxisome. MAR01164 (EC 4.2.1.17), encoded by HADHA and EHHADH and ECI1 and ECI2. PMID 7649996.
- 3(S),12(R)-dihydroxy-5-oxo-eicosa-(8E,10E,14Z)-trienoyl-CoA + NAD+ → 3,5-dioxo-12(R)-hydroxy-eicosa-(8E,10E,14Z)-trienoyl-CoA + H+ + NADH in the peroxisome. MAR01166 (EC 1.1.1.35, 1.1.1.211), encoded by ACAA1 and EHHADH and HSD17B4. PMID 7649996.
- 3,5-dioxo-12(R)-hydroxy-eicosa-(8E,10E,14Z)-trienoyl-CoA + CoA → 3-oxo-10(R)-hydroxy-octadeca-(6E,8E,12Z)-trienoyl-CoA + acetyl-CoA in the peroxisome. MAR01168 (EC 2.3.1.16), encoded by ACAA1 and MYO5B. PMID 7649996.
- 3-oxo-10(R)-hydroxy-octadeca-(6E,8E,12Z)-trienoyl-CoA + H2O → 3-oxo-10(R)-hydroxy-octadeca-(6E,8E,12Z)-trienoate + CoA + H+ in the peroxisome. MAR01171 (EC 3.1.2.2), encoded by ACOT7 or ACOT2 or BAAT or ACOT4 or ACOT1 or ACOT6. PMID 11673457.
- 5-oxo-(6E)-12-epi-LTB4 ⇌ 5-oxo-12-HETE in the cytosol. MAR01186, no gene assigned. PMID 1326548, 7929234.
- 5-oxo-(6E)-12-epi-LTB4 + H+ + NADPH ⇌ 6-trans-12-epi-LTB4 + NADP+ in the cytosol. MAR01190 (EC 1.1.1.184), encoded by DHRS4 or CBR1 or CBR3. PMID 9694844.
- 5-oxo-(6E)-12-epi-LTB4 + H+ + NADPH ⇌ 6-trans-12-epi-LTB4 + NADP+ in the mitochondria. MAR01191 (EC 1.1.1.184), encoded by DHRS4 or CBR1 or CBR3. PMID 9694844.
- 5-oxo-(6E)-12-epi-LTB4 + H+ + NADPH ⇌ 6-trans-12-epi-LTB4 + NADP+ in the peroxisome. MAR01192 (EC 1.1.1.184), encoded by DHRS4 or CBR1 or CBR3. PMID 9694844.
- 5-oxo-(6E)-12-epi-LTB4 + H+ + NADPH ⇌ 6,7-dihydro-5-oxo-12-epi-LTB4 + NADP+ in the cytosol. MAR01193 (EC 1.14.14.1), encoded by CYP3A43 or CYP2D6 or CYP3A5 or CYP2C18 or CYP2E1 or CYP2J2 or CYP19A1 or CYP1B1 or CYP2C9 or CYP2C8 or CYP1A1 or CYP1A2 or CYP4B1 or CYP2U1 or CYP3A4 or CYP3A7 or CYP2C19 or CYP2S1 or CYP4F11 or CYP4Z1 or CYP4F12 or CYP4X1 or CYP4F8 or CYP2B6 or CYP2F1 or CYP2A13 or CYP2A7 or CYP2A6 or CYP3A7-CYP3A51P. PMID 9694844.
- 6,7-dihydro-12-epi-LTB4 + NADP+ ⇌ 6,7-dihydro-5-oxo-12-epi-LTB4 + H+ + NADPH in the cytosol. MAR01197, no gene assigned.
- 5-oxo-12(S)-hydroxy-eicosa-(8E,10E,14Z)-trienoyl-CoA + AMP + PPi ⇌ 6,7-dihydro-5-oxo-12-epi-LTB4 + ATP + CoA in the cytosol. MAR01200 (EC 6.2.1.3), encoded by ACSL4 or ACSBG1 or ACSL3 or ACSBG2 or SLC27A2 or ACSL1 or ACSL6 or ACSL5 or MEIKIN. PMID 9784915.
- 5-oxo-(6E)-12-epi-LTB4 + H+ + NADPH ⇌ 6,7-dihydro-5-oxo-12-epi-LTB4 + NADP+ in the mitochondria. MAR01194 (EC 1.14.14.1), encoded by CYP3A43 or CYP2D6 or CYP3A5 or CYP2C18 or CYP2E1 or CYP2J2 or CYP19A1 or CYP1B1 or CYP2C9 or CYP2C8 or CYP1A1 or CYP1A2 or CYP4B1 or CYP2U1 or CYP3A4 or CYP3A7 or CYP2C19 or CYP2S1 or CYP4F11 or CYP4Z1 or CYP4F12 or CYP4X1 or CYP4F8 or CYP2B6 or CYP2F1 or CYP2A13 or CYP2A7 or CYP2A6 or CYP3A7-CYP3A51P. PMID 9694844.
- 6,7-dihydro-12-epi-LTB4 + NADP+ ⇌ 6,7-dihydro-5-oxo-12-epi-LTB4 + H+ + NADPH in the mitochondria. MAR01198, no gene assigned.
- 5-oxo-12(S)-hydroxy-eicosa-(8E,10E,14Z)-trienoyl-CoA + AMP + PPi ⇌ 6,7-dihydro-5-oxo-12-epi-LTB4 + ATP + CoA in the mitochondria. MAR01201 (EC 6.2.1.3), encoded by ACSL4 or ACSBG1 or ACSL3 or ACSBG2 or SLC27A2 or ACSL1 or ACSL6 or ACSL5 or MEIKIN. PMID 9784915.
- 5-oxo-(6E)-12-epi-LTB4 + H+ + NADPH ⇌ 6,7-dihydro-5-oxo-12-epi-LTB4 + NADP+ in the endoplasmic reticulum. MAR01195 (EC 1.14.14.1), encoded by CYP3A43 or CYP2D6 or CYP3A5 or CYP2C18 or CYP2E1 or CYP2J2 or CYP19A1 or CYP1B1 or CYP2C9 or CYP2C8 or CYP1A1 or CYP1A2 or CYP4B1 or CYP2U1 or CYP3A4 or CYP3A7 or CYP2C19 or CYP2S1 or CYP4F11 or CYP4Z1 or CYP4F12 or CYP4X1 or CYP4F8 or CYP2B6 or CYP2F1 or CYP2A13 or CYP2A7 or CYP2A6 or CYP3A7-CYP3A51P. PMID 9694844.
- 5-oxo-12(S)-hydroxy-eicosa-(8E,10E,14Z)-trienoyl-CoA + AMP + PPi ⇌ 6,7-dihydro-5-oxo-12-epi-LTB4 + ATP + CoA in the endoplasmic reticulum. MAR01202 (EC 6.2.1.3), encoded by ACSL4 or ACSBG1 or ACSL3 or ACSBG2 or SLC27A2 or ACSL1 or ACSL6 or ACSL5 or MEIKIN. PMID 9784915.
- 5-oxo-(6E)-12-epi-LTB4 + H+ + NADPH ⇌ 6,7-dihydro-5-oxo-12-epi-LTB4 + NADP+ in the peroxisome. MAR01196 (EC 1.14.14.1), encoded by CYP3A43 or CYP2D6 or CYP3A5 or CYP2C18 or CYP2E1 or CYP2J2 or CYP19A1 or CYP1B1 or CYP2C9 or CYP2C8 or CYP1A1 or CYP1A2 or CYP4B1 or CYP2U1 or CYP3A4 or CYP3A7 or CYP2C19 or CYP2S1 or CYP4F11 or CYP4Z1 or CYP4F12 or CYP4X1 or CYP4F8 or CYP2B6 or CYP2F1 or CYP2A13 or CYP2A7 or CYP2A6 or CYP3A7-CYP3A51P. PMID 9694844.
- 6,7-dihydro-12-epi-LTB4 + NADP+ ⇌ 6,7-dihydro-5-oxo-12-epi-LTB4 + H+ + NADPH in the peroxisome. MAR01199, no gene assigned.
- 5-oxo-12(S)-hydroxy-eicosa-(8E,10E,14Z)-trienoyl-CoA + AMP + PPi ⇌ 6,7-dihydro-5-oxo-12-epi-LTB4 + ATP + CoA in the peroxisome. MAR01203 (EC 6.2.1.3), encoded by ACSL4 or ACSBG1 or ACSL3 or ACSBG2 or SLC27A2 or ACSL1 or ACSL6 or ACSL5 or MEIKIN. PMID 9784915.
- 5-oxo-12(S)-hydroxy-eicosa-(8E,10E,14Z)-trienoyl-CoA + O2 → 5-oxo-12(S)-hydroxy-eicosa-(2E,8E,10E,14Z)-tetraenoyl-CoA + H2O2 in the mitochondria. MAR01204 (EC 1.3.3.6), encoded by ACOX3 or ACOX1. PMID 7649996.
- 5-oxo-12(S)-hydroxy-eicosa-(2E,8E,10E,14Z)-tetraenoyl-CoA + H2O → 3(S),12(S)-dihydroxy-5-oxo-eicosa-(8E,10E,14Z)-trienoyl-CoA in the mitochondria. MAR01206 (EC 4.2.1.17), encoded by HADHA and EHHADH and ECHS1. PMID 7649996.
- 3(S),12(S)-dihydroxy-5-oxo-eicosa-(8E,10E,14Z)-trienoyl-CoA + NAD+ → 3,5-dioxo-12(S)-hydroxy-eicosa-(8E,10E,14Z)-trienoyl-CoA + H+ + NADH in the mitochondria. MAR01208 (EC 1.1.1.35, 1.1.1.211), encoded by HSD17B10 and HADHA and HADH. PMID 7649996.
- 3,5-dioxo-12(S)-hydroxy-eicosa-(8E,10E,14Z)-trienoyl-CoA + CoA → 3-oxo-10(S)-hydroxy-octadeca-(6E,8E,12Z)-trienoyl-CoA + acetyl-CoA in the mitochondria. MAR01210 (EC 2.3.1.16, 1.1.1.211), encoded by HADHA and HADHB and ACAA2. PMID 7649996.
- 3-oxo-10(S)-hydroxy-octadeca-(6E,8E,12Z)-trienoyl-CoA + H2O → 3-oxo-10(S)-hydroxy-octadeca-(6E,8E,12Z)-trienoate + CoA + H+ in the mitochondria. MAR01212 (EC 3.1.2.2), encoded by ACOT7 or ACOT2 or BAAT or ACOT4 or ACOT1 or ACOT6. PMID 11673457.
- 5-oxo-12(S)-hydroxy-eicosa-(8E,10E,14Z)-trienoyl-CoA + O2 → 5-oxo-12(S)-hydroxy-eicosa-(2E,8E,10E,14Z)-tetraenoyl-CoA + H2O2 in the peroxisome. MAR01205 (EC 1.3.3.6), encoded by ACOX3 or ACOX1. PMID 7649996.
- 5-oxo-12(S)-hydroxy-eicosa-(2E,8E,10E,14Z)-tetraenoyl-CoA + H2O → 3(S),12(S)-dihydroxy-5-oxo-eicosa-(8E,10E,14Z)-trienoyl-CoA in the peroxisome. MAR01207 (EC 4.2.1.17), encoded by HADHA and EHHADH and ECI1 and ECI2. PMID 7649996.
- 3(S),12(S)-dihydroxy-5-oxo-eicosa-(8E,10E,14Z)-trienoyl-CoA + NAD+ → 3,5-dioxo-12(S)-hydroxy-eicosa-(8E,10E,14Z)-trienoyl-CoA + H+ + NADH in the peroxisome. MAR01209 (EC 1.1.1.35, 1.1.1.211), encoded by ACAA1 and EHHADH and HSD17B4. PMID 7649996.
- 3,5-dioxo-12(S)-hydroxy-eicosa-(8E,10E,14Z)-trienoyl-CoA + CoA → 3-oxo-10(S)-hydroxy-octadeca-(6E,8E,12Z)-trienoyl-CoA + acetyl-CoA in the peroxisome. MAR01211 (EC 2.3.1.16), encoded by ACAA1 and MYO5B. PMID 7649996.
- 3-oxo-10(S)-hydroxy-octadeca-(6E,8E,12Z)-trienoyl-CoA + H2O → 3-oxo-10(S)-hydroxy-octadeca-(6E,8E,12Z)-trienoate + CoA + H+ in the peroxisome. MAR01213 (EC 3.1.2.2), encoded by ACOT7 or ACOT2 or BAAT or ACOT4 or ACOT1 or ACOT6. PMID 11673457.
- 20-COOH-10,11-dihydro-LTB4 + NADP+ → 20-COOH-LTB4 + H+ + NADPH in the mitochondria. MAR01245 (EC 1.1.1.184), encoded by DHRS4 or CBR1 or CBR3. PMID 9862787, 8847485.
- 20-COOH-LTB4 + 2 H+ + NADH → 20-oxo-LTB4 + H2O + NAD+ in the mitochondria. MAR01133 (EC 1.2.1.3), encoded by ALDH3A2 or ALDH2 or ALDH1B1 or ALDH9A1 or ALDH7A1. PMID 9799565, 9862787, 11368003. Closed in the default model.
- 20-COOH-LTB4 + CoA + FAD + H2O + NAD+ → 18-COOH-LTB4 + acetyl-CoA + FADH2 + H+ + NADH in the mitochondria. MAR01247, no gene assigned.
- 20-COOH-LTB4 + ATP + CoA ⇌ 20-CoA-20-oxo-LTB4 + AMP + PPi in the mitochondria. MAR01249 (EC 6.2.1.3), encoded by ACSL4 or ACSBG1 or ACSL3 or ACSBG2 or SLC27A2 or ACSL1 or ACSL6 or ACSL5 or MEIKIN. PMID 9784915.
- 20-CoA-20-oxo-LTB4 + O2 → (18E)-20-oxo-20-CoA-LTB4 + H2O2 in the mitochondria. MAR01253 (EC 1.3.3.6), encoded by ACOX3 or ACOX1. PMID 12054595.
- (18E)-20-oxo-20-CoA-LTB4 + H2O → 20-CoA-20-oxo-18r-hydroxy-LTB4 in the mitochondria. MAR01255 (EC 4.2.1.17), encoded by HADHA and EHHADH and ECHS1. PMID 12054595.
- 20-CoA-20-oxo-18r-hydroxy-LTB4 + NAD+ → 18,20-dioxo-20-CoA-LTB4 + H+ + NADH in the mitochondria. MAR01257 (EC 1.1.1.35, 1.1.1.211), encoded by HSD17B10 and HADHA and HADH. PMID 12054595.
- 18,20-dioxo-20-CoA-LTB4 + CoA → 18-CoA-18-oxo-dinor-LTB4 + acetyl-CoA in the mitochondria. MAR01259 (EC 2.3.1.16, 1.1.1.211), encoded by HADHA and HADHB and ACAA2. PMID 12054595.
- 18-CoA-18-oxo-dinor-LTB4 + H2O → CoA + H+ + omega-carboxy-trinor-LTB4 in the mitochondria. MAR01261 (EC 3.1.2.2), encoded by ACOT7 or ACOT2 or BAAT or ACOT4 or ACOT1 or ACOT6. PMID 11673457.
- 20-COOH-10,11-dihydro-LTB4 + NADP+ → 20-COOH-LTB4 + H+ + NADPH in the peroxisome. MAR01246 (EC 1.1.1.184), encoded by DHRS4 or CBR1 or CBR3. PMID 9862787, 8847485. Closed in the default model.
- 20-COOH-LTB4 + ATP + CoA ⇌ 20-CoA-20-oxo-LTB4 + AMP + PPi in the peroxisome. MAR01251 (EC 6.2.1.3), encoded by ACSL4 or ACSBG1 or ACSL3 or ACSBG2 or SLC27A2 or ACSL1 or ACSL6 or ACSL5 or MEIKIN. PMID 9784915.
- 20-CoA-20-oxo-LTB4 + O2 → (18E)-20-oxo-20-CoA-LTB4 + H2O2 in the peroxisome. MAR01254 (EC 1.3.3.6), encoded by ACOX3 or ACOX1. PMID 12054595.
- (18E)-20-oxo-20-CoA-LTB4 + H2O → 20-CoA-20-oxo-18r-hydroxy-LTB4 in the peroxisome. MAR01256 (EC 4.2.1.17), encoded by HADHA and EHHADH and ECI1 and ECI2. PMID 12054595.
- 20-CoA-20-oxo-18r-hydroxy-LTB4 + NAD+ → 18,20-dioxo-20-CoA-LTB4 + H+ + NADH in the peroxisome. MAR01258 (EC 1.1.1.35, 1.1.1.211), encoded by ACAA1 and EHHADH and HSD17B4. PMID 12054595.
- 18,20-dioxo-20-CoA-LTB4 + CoA → 18-CoA-18-oxo-dinor-LTB4 + acetyl-CoA in the peroxisome. MAR01260 (EC 2.3.1.16), encoded by ACAA1 and MYO5B. PMID 12054595.
- 18-CoA-18-oxo-dinor-LTB4 + H2O → CoA + H+ + omega-carboxy-trinor-LTB4 in the peroxisome. MAR01262 (EC 3.1.2.2), encoded by ACOT7 or ACOT2 or BAAT or ACOT4 or ACOT1 or ACOT6. PMID 11673457.
- 20-COOH-LTB4 + ATP + CoA → 20-CoA-20-oxo-LTB4 + AMP + PPi in the endoplasmic reticulum. MAR01250 (EC 6.2.1.3), encoded by ACSL4 or ACSBG1 or ACSL3 or ACSBG2 or SLC27A2 or ACSL1 or ACSL6 or ACSL5 or MEIKIN. PMID 9784915. Closed in the default model.
- 10,11-dihydro-LTB4-CoA + AMP + PPi → 10,11-dihydro-LTB4 + ATP + CoA in the cytosol. MAR01263 (EC 6.2.1.3), encoded by ACSL4 or ACSBG1 or ACSL3 or ACSBG2 or SLC27A2 or ACSL1 or ACSL6 or ACSL5 or MEIKIN. PMID 9784915. Closed in the default model.
- 10,11-dihydro-LTB4-CoA + AMP + PPi → 10,11-dihydro-LTB4 + ATP + CoA in the mitochondria. MAR01264 (EC 6.2.1.3), encoded by ACSL4 or ACSBG1 or ACSL3 or ACSBG2 or SLC27A2 or ACSL1 or ACSL6 or ACSL5 or MEIKIN. PMID 9784915. Closed in the default model.
- 10,11-dihydro-LTB4-CoA + AMP + PPi → 10,11-dihydro-LTB4 + ATP + CoA in the endoplasmic reticulum. MAR01265 (EC 6.2.1.3), encoded by ACSL4 or ACSBG1 or ACSL3 or ACSBG2 or SLC27A2 or ACSL1 or ACSL6 or ACSL5 or MEIKIN. PMID 9784915. Closed in the default model.
- 10,11-dihydro-LTB4 + H+ + NADPH + O2 → 20-OH-10,11-dihydro-LTB4 + H2O + NADP+ in the endoplasmic reticulum. MAR01235 (EC 1.14.13.30), encoded by CYP4F11 or CYP4F22 or CYP4F2 or CYP4F8 or CYP4F3. PMID 9862787, 8244977. Closed in the default model.
- 20-OH-10,11-dihydro-LTB4 + H+ + NADPH + O2 → 10,11-dihydro-20-dihydroxy-LTB4 + H2O + NADP+ in the endoplasmic reticulum. MAR01237 (EC 1.14.13.30), encoded by CYP4F11 or CYP4F22 or CYP4F2 or CYP4F8 or CYP4F3. PMID 9862787, 8244977. Closed in the default model.
- 10,11-dihydro-20-dihydroxy-LTB4 + H+ + NADPH + O2 → 10,11-dihydro-20-trihydroxy-LTB4 + H2O + NADP+ in the endoplasmic reticulum. MAR01239 (EC 1.14.13.30), encoded by CYP4F11 or CYP4F22 or CYP4F2 or CYP4F8 or CYP4F3. PMID 9862787, 8244977. Closed in the default model.
- 10,11-dihydro-LTB4-CoA + O2 → 5(S),12(R)-dihydroxy-eicosa-2,8-trans-6,14-cis-tetraenoyl-CoA + H2O2 in the mitochondria. MAR01270 (EC 1.3.3.6), encoded by ACOX3 or ACOX1. PMID 11368003, 9862787.
- 5(S),12(R)-dihydroxy-eicosa-2,8-trans-6,14-cis-tetraenoyl-CoA + H2O → 3(S),5(S),12(R)-trihydroxy-eicosa-8-trans-6,14-cis-trienoyl-CoA in the mitochondria. MAR01272 (EC 4.2.1.17), encoded by HADHA and EHHADH and ECHS1. PMID 11368003, 9862787.
- 3(S),5(S),12(R)-trihydroxy-eicosa-8-trans-6,14-cis-trienoyl-CoA + NAD+ → 3-oxo-5(S),12(R)-dihydroxy-eicosa-8-trans-6,14-cis-trienoyl-CoA + H+ + NADH in the mitochondria. MAR01274 (EC 1.1.1.35, 1.1.1.211), encoded by HSD17B10 and HADHA and HADH. PMID 11368003, 9862787.
- 3-oxo-5(S),12(R)-dihydroxy-eicosa-8-trans-6,14-cis-trienoyl-CoA + CoA → 3(S),10(R)-OH-octadeca-6-trans-4,12-cis-trienoyl-CoA + acetyl-CoA in the mitochondria. MAR01276 (EC 2.3.1.16, 1.1.1.211), encoded by HADHA and HADHB and ACAA2. PMID 9862787, 11368003.
- 3(S),10(R)-OH-octadeca-6-trans-4,12-cis-trienoyl-CoA + H2O → 3(S),10(R)-OH-octadeca-6-trans-4,12-cis-trienoate + CoA + H+ in the mitochondria. MAR01278 (EC 3.1.2.2), encoded by ACOT7 or ACOT2 or BAAT or ACOT4 or ACOT1 or ACOT6. PMID 11673457.
- 10,11-dihydro-LTB4-CoA + O2 → 5(S),12(R)-dihydroxy-eicosa-2,8-trans-6,14-cis-tetraenoyl-CoA + H2O2 in the peroxisome. MAR01271 (EC 1.3.3.6), encoded by ACOX3 or ACOX1. PMID 11368003, 9862787.
- 5(S),12(R)-dihydroxy-eicosa-2,8-trans-6,14-cis-tetraenoyl-CoA + H2O → 3(S),5(S),12(R)-trihydroxy-eicosa-8-trans-6,14-cis-trienoyl-CoA in the peroxisome. MAR01273 (EC 4.2.1.17), encoded by HADHA and EHHADH and ECI1 and ECI2. PMID 11368003, 9862787.
- 3(S),5(S),12(R)-trihydroxy-eicosa-8-trans-6,14-cis-trienoyl-CoA + NAD+ → 3-oxo-5(S),12(R)-dihydroxy-eicosa-8-trans-6,14-cis-trienoyl-CoA + H+ + NADH in the peroxisome. MAR01275 (EC 1.1.1.35, 1.1.1.211), encoded by ACAA1 and EHHADH and HSD17B4. PMID 11368003, 9862787.
- 3-oxo-5(S),12(R)-dihydroxy-eicosa-8-trans-6,14-cis-trienoyl-CoA + CoA → 3(S),10(R)-OH-octadeca-6-trans-4,12-cis-trienoyl-CoA + acetyl-CoA in the peroxisome. MAR01277 (EC 2.3.1.16), encoded by ACAA1 and MYO5B. PMID 9862787, 11368003.
- 3(S),10(R)-OH-octadeca-6-trans-4,12-cis-trienoyl-CoA + H2O → 3(S),10(R)-OH-octadeca-6-trans-4,12-cis-trienoate + CoA + H+ in the peroxisome. MAR01279 (EC 3.1.2.2), encoded by ACOT7 or ACOT2 or BAAT or ACOT4 or ACOT1 or ACOT6. PMID 11673457.
- 10,11-dihydro-12-epi-LTB4 + NADP+ → 10,11-dihydro-12-oxo-LTB4 + H+ + NADPH in the cytosol. MAR01280 (EC 1.1.1.184), encoded by DHRS4 or CBR1 or CBR3. Closed in the default model.
- 10,11-dihydro-12-epi-LTB4 + NADP+ → 10,11-dihydro-12-oxo-LTB4 + H+ + NADPH in the mitochondria. MAR01281 (EC 1.1.1.184), encoded by DHRS4 or CBR1 or CBR3. Closed in the default model.
- 10,11-dihydro-12-epi-LTB4 → 10,11-dihydro-LTB4 in the cytosol. MAR01285, no gene assigned. PMID 9862787, 8244977. Closed in the default model.
- H+ + leukotriene E4 + NADPH + O2 → 20-hydroxy-LTE4 + H2O + NADP+ in the peroxisome. MAR01287 (EC 1.14.13.34), no gene assigned. PMID 12054595.
- 20-hydroxy-LTE4 + NAD+ → 20-oxo-LTE4 + H+ + NADH in the peroxisome. MAR01288 (EC 1.1.1.1), encoded by ADHFE1 or ADH6 or ADH1A or ADH7 or ADH1B or ADH5 or ADH4 or ADH1C. PMID 12054595.
- 20-oxo-LTE4 + H2O + NAD+ → 20-COOH-LTE4 + 2 H+ + NADH in the peroxisome. MAR01289 (EC 1.2.1.3), encoded by ALDH3A2 or ALDH2 or ALDH1B1 or ALDH9A1 or ALDH7A1. PMID 12054595.
- 20-COOH-LTE4-CoA + AMP + PPi ⇌ 20-COOH-LTE4 + ATP + CoA in the peroxisome. MAR01290 (EC 6.2.1.3), encoded by ACSL4 or ACSBG1 or ACSL3 or ACSBG2 or SLC27A2 or ACSL1 or ACSL6 or ACSL5 or MEIKIN. PMID 9784915.
- 20-COOH-LTE4-CoA + O2 → (18E)-20-oxo-20-CoA-LTE4 + H2O2 in the peroxisome. MAR01291 (EC 1.3.3.6), encoded by ACOX3 or ACOX1. PMID 12054595.
- (18E)-20-oxo-20-CoA-LTE4 + H2O → 18(R)-hydroxy-20-oxo-20-CoA-LTE4 in the peroxisome. MAR01292 (EC 4.2.1.17), encoded by HADHA and EHHADH and ECI1 and ECI2. PMID 12054595.
- 18(R)-hydroxy-20-oxo-20-CoA-LTE4 + NAD+ → 20-COOH-18-oxo-LTE4-CoA + H+ + NADH in the peroxisome. MAR01293 (EC 1.1.1.35, 1.1.1.211), encoded by ACAA1 and EHHADH and HSD17B4. PMID 12054595, 12054595.
- 20-COOH-18-oxo-LTE4-CoA + CoA → acetyl-CoA + omega-COOH-dinor-LTE4-CoA in the peroxisome. MAR01294 (EC 2.3.1.16), encoded by ACAA1 and MYO5B. PMID 12054595.
- 18-COOH-LTE4 + CoA + H+ ⇌ H2O + omega-COOH-dinor-LTE4-CoA in the peroxisome. MAR01295 (EC 3.1.2.2), encoded by ACOT7 or ACOT2 or BAAT or ACOT4 or ACOT1 or ACOT6. PMID 11673457.
- O2 + omega-COOH-dinor-LTE4-CoA → 18-COOH-(16E)-dinor-LTE5-CoA + H2O2 in the peroxisome. MAR01296 (EC 1.3.3.6), encoded by ACAA1 or ACOX3 or ACOX1 or ACOX2. PMID 12054595.
- 18-COOH-(15E)-dinor-LTE4-CoA + NADP+ ⇌ 18-COOH-(16E)-dinor-LTE5-CoA + H+ + NADPH in the peroxisome. MAR01297 (EC 1.3.1.34), encoded by DECR1 or DECR2. PMID 12054595.
- 16e-18-oxo-18-CoA-dinor-LTE4 ⇌ 18-COOH-(15E)-dinor-LTE4-CoA in the peroxisome. MAR01298 (EC 5.3.3.8), encoded by HADHA and EHHADH and ECI1 and ECI2. PMID 12054595.
- 16e-18-oxo-18-CoA-dinor-LTE4 + H2O → 16(S)-hydroxy-18-oxo-18-CoA-LTE4 in the peroxisome. MAR01299 (EC 4.2.1.17), encoded by HADHA and EHHADH and ECI1 and ECI2. PMID 12054595.
- 16(S)-hydroxy-18-oxo-18-CoA-LTE4 + NAD+ → 16,18-oxo-18-CoA-dinor-LTE4 + H+ + NADH in the peroxisome. MAR01300 (EC 1.1.1.35, 1.1.1.211), encoded by ACAA1 and EHHADH and HSD17B4. PMID 12054595, 12054595.
- 16e-18-oxo-18-CoA-dinor-LTE4 + CoA + H2O → acetyl-CoA + 5 H+ + omega-COOH-tetranor-LTE3-CoA in the peroxisome. MAR01301 (EC 2.3.1.16), encoded by ACAA1 and MYO5B.
- 3 H+ + O2 + omega-COOH-tetranor-LTE3-CoA → (13E)-tetranor-16-oxo-16-CoA-LTE4 + H2O2 in the peroxisome. MAR01303 (EC 1.3.3.6), encoded by ACOX3 or ACOX1.
- (13E)-tetranor-16-oxo-16-CoA-LTE4 + H2O → (13E)-tetranor-16-carboxy-LTE4 + CoA + H+ in the peroxisome. MAR01304 (EC 3.1.2.2), encoded by ACOT7 or ACOT2 or BAAT or ACOT4 or ACOT1 or ACOT6. PMID 11673457.

Genes: LTA4H, RNPEP, LTC4S, GGT5, GGT1, GGTLC2, GGT7, GGT2P, GGTLC1, GGT6, DPEP1, DPEP3, DPEP2, ZDHHC6, HHAT, LPCAT2, NAT14, SH3GLB1, ZDHHC8, PNPLA3, NAA10, PORCN, ZDHHC15, PLA2G15, ZDHHC2, YKT6, NAT9, NAA40, LPCAT3, NAA50, NAA60, LPGAT1, MBOAT7, PLAAT2, NAT10, ZDHHC4, ESCO1, MBOAT2, NAT8, LIPT1, LPCAT1, ZDHHC7, ZDHHC5, ZDHHC1, ZDHHC12, ZDHHC3, ZDHHC19, NAT16, ZDHHC16, ESCO2, MBOAT1, LCLAT1, NAA20, ZDHHC24, ZDHHC14, ZDHHC21, LPCAT4, ZDHHC13, ZDHHC22, MBOAT4, ZDHHC20, DGAT2L6, ZDHHC23, SATL1, ZDHHC17, ZDHHC9, ZDHHC11, GLYATL3, ZDHHC18, ZDHHC11B, NAA80, ALOX5, ALOX12, HPGD, HSD17B14, HSD3B7, DHRS2, HTATIP2, RDH10, MDH1B, RDH12, CBR4, CTBP1, RDH13, BDH2, HSD11B1L, SDR9C7, SDR16C5, HSD11B2, SDR42E2, SDR42E1, WWOX, AKR1C1, ADH5, AKR1B10, HSD17B11, AKR1C4, HSD17B8, AKR1B15, RDH14, DHRS4, CBR1, CBR3, CYP4F11, CYP4F22, CYP4F2, CYP4F8, CYP4F3, MGST1, GSTO2, GSTP1, MGST2, GSTT2, GSTZ1, GSTT2B, GSTM1, GSTM5, GSTM3, MGST3, PTGES, GSTO1, HPGDS, GSTM4, GSTA4, GSTA3, GSTA5, GSTK1, GSTM2, GSTA1, GSTA2, ADHFE1, ADH6, ADH1A, ADH7, ADH1B, ADH4, ADH1C, ALDH3A2, ALDH2, ALDH1B1, ALDH9A1, ALDH7A1, CYP3A43, CYP2D6, CYP3A5, CYP2C18, CYP2E1, CYP2J2, CYP19A1, CYP1B1, CYP2C9, CYP2C8, CYP1A1, CYP1A2, CYP4B1, CYP2U1, CYP3A4, CYP3A7, CYP2S1, CYP4Z1, CYP4F12, CYP4X1, CYP2B6, CYP2F1, CYP2A13, CYP2A7, CYP2A6, CYP3A7-CYP3A51P, CYP2C19, ACSL4, ACSBG1, ACSL3, ACSBG2, SLC27A2, ACSL1, ACSL6, ACSL5, MEIKIN, ACOX3, ACOX1, HADHA, EHHADH, ECHS1, ECI1, ECI2, HSD17B10, HADH, ACAA1, HSD17B4, HADHB, ACAA2, MYO5B, ACOT7, ACOT2, BAAT, ACOT4, ACOT1, ACOT6, PTGR1, HSD17B12, TECRL, ACOX2, DECR1, DECR2, GGTLC3